One subsystem of PneurophiliaMK1 (maureencarey/paradigm), a genome-scale metabolic model of an organism or community that the file does not name: 3 reactions and 2 genes.
The model file names no subsystems; reactions are grouped by the subsystem or pathway that their identifiers have in BiGG, VMH, KEGG or MetaCyc, so a group may be only a fragment of its pathway.

reaction | equation | compartment | EC | gene rule | PMID
Mannose 1 phosphate guanylyltransferase | GTP + H+ + D-Mannose 1-phosphate -> GDP-D-mannose + Diphosphate | cytosol | 2.7.7.13 | M153_1295900081-t31_1-p1 | -
D sorbitol reductase | D-Glucose + H+ + NADPH -> NADP+ + D-Sorbitol | cytosol | 1.1.1.21 | M153_2100048694-t31_1-p1 | -
D Fructose 1 phosphate D glyceraldehyde 3 phosphate lyase | D-Fructose 1-phosphate -> Dihydroxyacetone phosphate + D-Glyceraldehyde | cytosol | 4.1.2.13 | - | -

Genes: M153_1295900081-t31_1-p1, M153_2100048694-t31_1-p1

Subsystem: Fructose and mannose metabolism